ectoine biosynthesis in an organism or community that the file does not name
Subsystem of Leptolyngbya_sp.O-77 (paromita98/RECONSTRUCTION-OF-GENOME-SCALE-METABOLIC-MODEL), a genome-scale metabolic model of an organism or community that the file does not name. It holds 3 reactions and 2 genes.

reaction | equation | compartment | EC | gene rule | PMID
rxn00337_c0: ATP:L-aspartate 4-phosphotransferase | ATP + L-Aspartate ⇌ ADP + 4-Phospho-L-aspartate | cytosol | 2.7.2.4 | - | -
rxn01643_c0: L-Aspartate-4-semialdehyde:NADP+ oxidoreductase (phosphorylating) | Phosphate + NADP + L-Aspartate4-semialdehyde ⇌ H+ + NADPH + 4-Phospho-L-aspartate | cytosol | 1.2.1.11 | NZ_AP017367_1_4142046_4141057 | -
rxn04786_c0: L-2,4-diaminobutyrate:2-oxoglutarate 4-aminotransferase | L-Glutamate + L-Aspartate4-semialdehyde ⇌ 2-Oxoglutarate + L-2,4-Diaminobutyrate | cytosol | 2.6.1.76 | NZ_AP017367_1_4855117_4853894 | -